A KEGG organism pathway
Organism: Limnohabitans sp. 103DPR2 (Prokaryotes > Bacteria > Betaproteobacteria > Limnohabitans)
The steps and any description are KEGG's general ones. This genome's genes are matched to them by orthology.

Reactions
* Phenylacetic acid => Phenylacetyl-CoA. ATP + Phenylacetic acid + CoA <=> AMP + Diphosphate + Phenylacetyl-CoA (R02539, EC 6.2.1.30). Catalysed by phenylacetate-CoA ligase: paaK (L103DPR2_02583).
* Phenylacetyl-CoA => 2-(1,2-Epoxy-1,2-dihydrophenyl)acetyl-CoA. Phenylacetyl-CoA + Oxygen + NADPH + H+ <=> 2-(1,2-Epoxy-1,2-dihydrophenyl)acetyl-CoA + H2O + NADP+ (R09838, EC 1.14.13.149). Catalysed by ring-1,2-phenylacetyl-CoA epoxidase subunit PaaA: paaA (L103DPR2_02819); ring-1,2-phenylacetyl-CoA epoxidase subunit PaaB: paaB (L103DPR2_02820); ring-1,2-phenylacetyl-CoA epoxidase subunit PaaC: paaC (L103DPR2_02821).
* Phenylacetyl-CoA => Phenylacetic acid. Phenylacetyl-CoA + H2O <=> Phenylacetic acid + CoA (R09840, EC 3.1.2.-). Catalysed by acyl-CoA thioesterase: paaI (L103DPR2_02584).

The pathway described above: Phenylalanine metabolism - Limnohabitans sp. 103DPR2
KEGG pathway lim00360
Class: Metabolism > Amino acid metabolism
